De Novo Triacylglycerol Biosynthesis TG(18:0/18:0/22:1(13Z)) (SMP0065813, PW066823)

Organism: Mus musculus
Category: Metabolic

Description:
A triglyceride (TG, triacylglycerol, TAG, or triacylglyceride) is an ester derived from glycerol and three fatty acids. Triglycerides are the main constituents of body fat in humans and other animals, as well as vegetable fat. They are also present in the blood to enable the bidirectional transference of adipose fat and blood glucose from the liver, and are a major component of human skin oils (Wikipedia). De novo biosynthesis of triglycerides is also known as the phosphatidic acid pathway, and it is mainly associated with the liver and adipose tissue. All membrane-localized enzymes are coloured dark green in the image. First, dihydroxyacetone phosphate (or glycerone phosphate) from glycolysis is used by the cytosolic enzyme glycerol-3-phosphate dehydrogenase [NAD(+)] to synthesize sn-glycerol 3-phosphate. Second, the mitochondrial outer membrane enzyme glycerol-3-phosphate acyltransferase esterifies an acyl-group to the sn-1 position of sn-glycerol 3-phosphate to form 1-acyl-sn-glycerol 3-phosphate (lysophosphatidic acid or LPA). The next three steps are localized to the endoplasmic reticulum membrane. The enzyme 1-acyl-sn-glycerol-3-phosphate acyltransferase converts LPA into phosphatidic acid (1,2-diacyl-sn-glycerol 3-phosphate) by esterifying an acyl-group to the sn-2 position of the glycerol backbone. Next, magnesium-dependent phosphatidate phosphatase catalyzes the conversion of phosphatidic acid into diacylglycerol. Last, the enzyme diacylglycerol O-acyltransferase synthesizes triacylglycerol from diacylglycerol and a fatty acyl-CoA.

Proteins:
Diacylglycerol O-acyltransferase 1 (Dgat1, Q9Z2A7); Glycerol-3-phosphate acyltransferase 1, mitochondrial (Gpam, Q61586); Phosphatidate phosphatase LPIN1 (Lpin1, Q91ZP3); 1-acyl-sn-glycerol-3-phosphate acyltransferase beta (Agpat2, Q8K3K7); Glycerol-3-phosphate dehydrogenase [NAD(+)], cytoplasmic (Gpd1, P13707)

Metabolites:
Coenzyme A; DG(18:0/18:0/0:0); Dihydroxyacetone phosphate; Erucoyl-CoA; Glycerol 3-phosphate; Hydrogen Ion; LPA(18:0/0:0); NAD; NADH; PA(18:0/18:0); Phosphate; Stearoyl-CoA; TG(18:0/18:0/22:1(13Z)); Water

Reactions and transport:
1. NADH + Dihydroxyacetone phosphate + Hydrogen Ion => NAD + Glycerol 3-phosphate; catalysed by Glycerol-3-phosphate dehydrogenase [NAD(+)], cytoplasmic (Gpd1)
2. Stearoyl-CoA + Glycerol 3-phosphate => Coenzyme A + LPA(18:0/0:0); catalysed by Glycerol-3-phosphate acyltransferase 1, mitochondrial (Gpam)
3. Transport: LPA(18:0/0:0) [Mitochondrial Outer Membrane] => LPA(18:0/0:0) [Endoplasmic Reticulum Membrane]
4. Stearoyl-CoA + LPA(18:0/0:0) => Coenzyme A + PA(18:0/18:0); catalysed by 1-acyl-sn-glycerol-3-phosphate acyltransferase beta (Agpat2)
5. Water + PA(18:0/18:0) => DG(18:0/18:0/0:0) + Phosphate; catalysed by Phosphatidate phosphatase LPIN1 (Lpin1)
6. DG(18:0/18:0/0:0) + Erucoyl-CoA => Coenzyme A + TG(18:0/18:0/22:1(13Z)); catalysed by Diacylglycerol O-acyltransferase 1 (Dgat1)

Linked pathways:
Glycolysis via Dihydroxyacetone phosphate